NAD Biosynthesis in an organism or community that the file does not name
Subsystem of iOpol (iAMB-RWTH-Aachen/Opol-GSMM), a genome-scale metabolic model of an organism or community that the file does not name. It holds 10 reactions and 7 genes.
The model file names no subsystems; reactions are grouped by the subsystem or pathway that their identifiers have in BiGG, VMH, KEGG or MetaCyc, so a group may be only a fragment of its pathway.

- NAD+ + H2O => H+ + Nicotinamide + ADP-ribose in the mitochondrion. NAD nucleosidase, mitochondrial (EC 3.2.2.5), no gene assigned.
- H2O + Nicotinamide <=> Ammonium + Nicotinate in the mitochondrion. nicotinamidase, reversible, mitochondrial (EC 3.5.1.19), encoded by OGAPODRAFT_98306.
- H+ + 5-Phospho-alpha-D-ribose 1-diphosphate + Nicotinate => Diphosphate + Nicotinate D-ribonucleotide in the mitochondrion. NAPRTase, mitochondrial (EC 2.4.2.11), encoded by OGAPODRAFT_95758.
- H2O + NADP => NAD+ + Phosphate in the mitochondrion. NADP phosphatase (EC 3.1.3.-), no gene assigned.
- Phosphate + N-Ribosylnicotinamide <=> H+ + Nicotinamide + alpha-D-Ribose 1-phosphate in the cytosol. purine-nucleoside phosphorylase (EC 2.4.2.1), no gene assigned.
- 2 H+ + 5-Phospho-alpha-D-ribose 1-diphosphate + Quinolinate => CO2 + Diphosphate + Nicotinate D-ribonucleotide in the mitochondrion. nicotinate-nucleotide diphosphorylase (carboxylating), mitochondrial (EC 2.4.2.19), encoded by OGAPODRAFT_102519.
- Phosphate + Adenosine <=> Adenine + alpha-D-Ribose 1-phosphate in the mitochondrion. purine-nucleoside phosphorylase (Adenosine), mitochondrial (EC 2.4.2.1), encoded by OGAPODRAFT_76560.
- Phosphate + Guanosine <=> Guanine + alpha-D-Ribose 1-phosphate in the mitochondrion. purine-nucleoside phosphorylase (Guanosine), mitochondrial (EC 2.4.2.1), encoded by OGAPODRAFT_76560.
- ATP + Deamino-NAD+ + Ammonium => H+ + NAD+ + AMP + Diphosphate in the nucleus. NAD synthase (nh3), nuclear (EC 6.3.1.5, 6.3.5.1), encoded by OGAPODRAFT_82221.
- NAD+ + ATP => H+ + ADP + NADP in the mitochondrion. NAD kinase, mitochondrial (EC 2.7.1.23), encoded by OGAPODRAFT_86341 or OGAPODRAFT_45822.

Genes: OGAPODRAFT_102519, OGAPODRAFT_76560, OGAPODRAFT_82221, OGAPODRAFT_86341, OGAPODRAFT_45822, OGAPODRAFT_95758, OGAPODRAFT_98306